Exchange and demand reactions in Limosilactobacillus oris DSM 4864
Subsystem of Lactobacillus oris DSM 4864 (Tjmoutinho/Lactobacillus), a genome-scale metabolic model of Limosilactobacillus oris DSM 4864. It holds 79 reactions.

Boundary reactions, extracellular, both ways: H+; L-methionine R-oxide; Pb; Glycine; Putrescine; Salicin; Cd2+; GLUM; D-Fructose; H2O; L-Glutamate; Na+; Cu2+; D-Mannitol; GLCN; Fe2+; Maltose; Nicotinamide ribonucleotide; Glycerol; Phosphate; L-Methionine; Zn2+; D-Glucose; Sucrose; Dulcose; 2-keto-3-deoxygluconate; D-Serine; GABA; L-Serine; Xylose; D-Methionine; N-Acetyl-D-glucosamine; Ursin; XAN; Allantoin; Sorbitol; D-Alanine; Galactose; Cytosine; Mg; L-Malate; D-Mannose; Thiamin; Ornithine; L-Lysine; fe3; Mn2+; Co2+; L-Methionine S-oxide; Cl-; 2-Oxoglutarate; Hg2+; TRHL; O2; Uracil; K+; LACT; CO2; L-Tyrosine; ocdca; CoA; Riboflavin; Oxidized glutathione; L-Leucine; Heme; L-Histidine; Ca2+; L-Tryptophan; Spermidine; 4-Hydroxybenzoate; L-Valine; L-Cysteine; Sulfate; Folate; Menaquinone 7; Dephospho-CoA; L-Isoleucine; L-Phenylalanine.
Boundary reactions, cytosol, both ways: Biomass.